One subsystem of AGORA2 Staphylococcus aureus M1109, a genome-scale metabolic model of Staphylococcus aureus M1109, version 2.01: 6 reactions and 4 genes.

1. (5-Glutamyl)-peptide:amino-acid 5-glutamyltransferase, EC 2.3.2.2
   L-3-Cyanoalanine + L-glutamate + proton <=> gamma-Glutamyl-beta-cyanoalanine + Water  (cytosol)
   Genes: WW5_RS13570
   MetaNetX MNXR74185

2. (5-Glutamyl)-peptide:amino-acid 5-glutamyltransferase, EC 2.3.2.2
   L-3-Cyanoalanine + L-glutamate + 2 proton => gamma-Glutamyl-3-aminopropiononitrile + Carbon dioxide + Water  (cytosol)
   Genes: WW5_RS13570
   MetaNetX MNXR79647

3. Alanyl Aminopeptidase (Cys-Gly), EC 3.4.11.1, 3.4.11.2, 3.4.11.23, 3.4.13.-, 3.4.13.18
   L-cysteinylglycine + Water => L-cysteine + Glycine  (cytosol)
   Genes: WW5_RS08455 or WW5_RS17085 or WW5_RS06510
   Rhea 28786; KEGG R00899; MetaNetX MNXR95828

4. Gamma-Glutamylcysteine Synthetase, EC 6.3.2.2
   ATP + L-cysteine + L-glutamate => ADP + gamma-L-Glutamyl-L-cysteine + proton + hydrogenphosphate  (cytosol)
   Rhea 13288; KEGG R00894; MetaNetX MNXR100074

5. Glutathione Synthetase, EC 6.3.2.3
   ATP + gamma-L-Glutamyl-L-cysteine + Glycine => ADP + Reduced glutathione + proton + hydrogenphosphate  (cytosol)
   Rhea 13560; KEGG R00497; MetaNetX MNXR100450

6. Gamma-glutamyltransferase, EC 2.3.2.2
   L-cysteinylglycine + L-glutamate => Reduced glutathione + Water  (cytosol)
   Genes: WW5_RS13570
   MetaNetX MNXR31648

Subsystem: Glutathione metabolism